Quinone Biosynthesis in Saccharomyces cerevisiae S288C
Subsystem of iMM904TKs (JBEI/jqmm), a genome-scale metabolic model of Saccharomyces cerevisiae S288C. It holds 17 reactions and 9 genes.

1. 3-(4-hydroxyphenyl-)lactate formation, EC 1.1.1.222, 1.1.1.237
   3-(4-Hydroxyphenyl)pyruvate + H+ + Nicotinamide adenine dinucleotide - reduced -> 3-(4-Hydroxyphenyl)lactate + Nicotinamide adenine dinucleotide  (mitochondrion)

2. 4-hydroxycinnamate formation, EC 4.2.1.-
   3-(4-Hydroxyphenyl)lactate -> trans-4-Hydroxycinnamate + H2O  (mitochondrion)

3. p-coumaroyl-CoA formation, EC 6.2.1.12
   trans-4-Hydroxycinnamate + ATP + Coenzyme A -> AMP + p-coumaroyl-CoA + Diphosphate  (mitochondrion)

4. 4-hydroxybenzoyl-CoA formation
   Coenzyme A + p-coumaroyl-CoA + H2O + Nicotinamide adenine dinucleotide -> 4-hydroxybenoyl-CoA + Acetyl-CoA + H+ + Nicotinamide adenine dinucleotide - reduced  (mitochondrion)

5. 4-hydroxybenzoate formation, EC 3.1.2.23
   4-hydroxybenoyl-CoA + H2O -> 4-Hydroxybenzoate + Coenzyme A + H+  (mitochondrion)

6. Hydroxybenzoate octaprenyltransferase, mitochondrial, EC 2.5.1.39
   4-Hydroxybenzoate + all-trans-Hexaprenyl diphosphate -> 3-Hexaprenyl-4-hydroxybenzoate + Diphosphate  (mitochondrion)
   Genes: COQ2

7. S-adenosyl-L-methionine:3-hexaprenyl-4,5-dihydroxylate O-methyltransferase, mitochondrial, EC 2.1.1.114
   3-Hexaprenyl-4,5-dihydroxybenzoate + S-Adenosyl-L-methionine -> 3-Hexaprenyl-4-hydroxy-5-methoxybenzoate + S-Adenosyl-L-homocysteine + H+  (mitochondrion)
   Genes: COQ3 and COQ4 and COQ5 and COQ6 and CAT5 and COQ8 and COQ9

8. 3-Hexaprenyl-4-hydroxy-5-methoxybenzoate decarboxylase, mitochondrial, EC 4.1.1
   3-Hexaprenyl-4-hydroxy-5-methoxybenzoate -> 2-Hexaprenyl-6-methoxyphenol + CO2  (mitochondrion)

9. 2-Hexaprenyl-6-methoxyphenol monooxygenase, mitochondrial
   2-Hexaprenyl-6-methoxyphenol + O2 -> 2-Hexaprenyl-6-methoxy-1,4-benzoquinone + H2O  (mitochondrion)
   Genes: COQ3 and COQ4 and COQ5 and COQ6 and CAT5 and COQ8 and COQ9

10. 2-hexaprenyl-6-methoxy-1,4-benzoquinone methyltransferase, mitochondrial
   2-Hexaprenyl-6-methoxy-1,4-benzoquinone + S-Adenosyl-L-methionine -> 2-hexaprenyl-3-methyl-6-methoxy-1,4-benzoquinone + S-Adenosyl-L-homocysteine + H+  (mitochondrion)
   Genes: COQ3 and COQ4 and COQ5 and COQ6 and CAT5 and COQ8 and COQ9

11. 2-hexaprenyl-3-methyl-6-methoxy-1,4-benzoquinone monooxygenase, mitochondrial
   2-hexaprenyl-3-methyl-6-methoxy-1,4-benzoquinone + 0.5 O2 -> 2-hexaprenyl-3-methyl-5-hydroxy-6-methoxy-1,4-benzoquinone  (mitochondrion)
   Genes: COQ3 and COQ4 and COQ5 and COQ6 and CAT5 and COQ8 and COQ9

12. 2-hexaprenyl-3-methyl-5-hydroxy-6-methoxy-1,4-benzoquinone methyltransferase, mitochondrial
   2-hexaprenyl-3-methyl-5-hydroxy-6-methoxy-1,4-benzoquinone + S-Adenosyl-L-methionine -> S-Adenosyl-L-homocysteine + H+ + Ubiquinone-6  (mitochondrion)
   Genes: COQ3 and COQ4 and COQ5 and COQ6 and CAT5 and COQ8 and COQ9

13. 3-Hexaprenyl-4,5-dihydroxybenzoate hydroxylase, mitochondrial
   3-Hexaprenyl-4-hydroxybenzoate + 0.5 O2 -> 3-Hexaprenyl-4,5-dihydroxybenzoate  (cytoplasm)

14. Chorismate pyruvate lyase, EC 4.1.3.40
   chorismate -> 4-Hydroxybenzoate + Pyruvate  (cytoplasm)

15. geranylgeranyltranstransferase, EC 2.5.1.81
   Geranylgeranyl diphosphate + Isopentenyl diphosphate -> all-trans-Pentaprenyl diphosphate + Diphosphate  (cytoplasm)

16. trans-pentaprenyltranstransferase, mitochondrial, EC 2.5.1.-
   Isopentenyl diphosphate + all-trans-Pentaprenyl diphosphate -> all-trans-Hexaprenyl diphosphate + Diphosphate  (mitochondrion)
   Genes: COQ1

17. Quinolinate Synthase (Eukaryotic)
   2-Amino-3-carboxymuconate semialdehyde -> H+ + H2O + Quinolinate  (cytoplasm)